One subsystem of Lactobacillus fermentum strain S13 (Tjmoutinho/Lactobacillus), a genome-scale metabolic model of Limosilactobacillus fermentum: 3 reactions and 1 gene.
The model file names no subsystems; reactions are grouped by the subsystem or pathway that their identifiers have in BiGG, VMH, KEGG or MetaCyc, so a group may be only a fragment of its pathway.

- NAD + 3-Hydroxy-OPC8-CoA ⇌ NADH + H+ + 3-Oxo-OPC8-CoA in the cytosol. rxn07680 (EC 1.1.1.211, 1.1.1.35), encoded by 1613_._138_._peg_._541.
- NAD + 3-Hydroxy-OPC4-CoA ⇌ NADH + H+ + 3-Oxo-OPC4-CoA in the cytosol. rxn07688 (EC 1.1.1.211, 1.1.1.35), encoded by 1613_._138_._peg_._541.
- NAD + 3-Hydroxy-OPC6-CoA ⇌ NADH + H+ + 3-Oxo-OPC6-CoA in the cytosol. rxn07684 (EC 1.1.1.211, 1.1.1.35), encoded by 1613_._138_._peg_._541.

Subsystem: alpha-Linolenic acid metabolism